A KEGG organism pathway
Organism: Streptomyces rubrolavendulae (Prokaryotes > Bacteria > Actinomycetota > Streptomyces)
The steps and any description are KEGG's general ones. This genome's genes are matched to them by orthology.

Reaction sequence 1:
1) Pyruvate => (S)-2-Acetolactate. (S)-2-Acetolactate + CO2 <=> 2 Pyruvate (R00226, EC 2.2.1.6). Catalysed by acetolactate synthase I/II/III large subunit: ilvB (A4G23_01807), ilvB1 (A4G23_04073); acetolactate synthase I/III small subunit: ilvH (A4G23_04074).
2) (S)-2-Acetolactate <=> 3-Hydroxy-3-methyl-2-oxobutanoic acid (R05071, EC 1.1.1.86). Catalysed by ketol-acid reductoisomerase: ilvC (A4G23_04075).
3) 3-Hydroxy-3-methyl-2-oxobutanoic acid => (R)-2,3-Dihydroxy-3-methylbutanoate. (R)-2,3-Dihydroxy-3-methylbutanoate + NADP+ <=> 3-Hydroxy-3-methyl-2-oxobutanoic acid + NADPH + H+ (R04440, EC 1.1.1.86). Catalysed by ketol-acid reductoisomerase: ilvC.
Alternative to steps 2-3: (S)-2-Acetolactate => (R)-2,3-Dihydroxy-3-methylbutanoate. (R)-2,3-Dihydroxy-3-methylbutanoate + NADP+ <=> (S)-2-Acetolactate + NADPH + H+ (R04439, EC 1.1.1.86). Catalysed by ketol-acid reductoisomerase: ilvC.
4) (R)-2,3-Dihydroxy-3-methylbutanoate => 3-Methyl-2-oxobutanoic acid. (R)-2,3-Dihydroxy-3-methylbutanoate <=> 3-Methyl-2-oxobutanoic acid + H2O (R04441, EC 4.2.1.9). Catalysed by dihydroxy-acid dehydratase: ilvD (A4G23_03149).
5) 3-Methyl-2-oxobutanoic acid <=> L-Valine. L-Valine + 2-Oxoglutarate <=> 3-Methyl-2-oxobutanoic acid + L-Glutamate (R01214, EC 2.6.1.42). Catalysed by branched-chain amino acid aminotransferase: ilvE_1 (A4G23_00790), ilvE_2 (A4G23_04084).
6) New starting compound: 2-Oxobutanoate => (S)-2-Aceto-2-hydroxybutanoate. Pyruvate + 2-Oxobutanoate <=> (S)-2-Aceto-2-hydroxybutanoate + CO2 (R08648, EC 2.2.1.6). Catalysed by acetolactate synthase I/II/III large subunit: ilvB, ilvB1; acetolactate synthase I/III small subunit: ilvH.
7) (S)-2-Aceto-2-hydroxybutanoate <=> (R)-3-Hydroxy-3-methyl-2-oxopentanoate (R05069, EC 1.1.1.86). Catalysed by ketol-acid reductoisomerase: ilvC.
8) (R)-3-Hydroxy-3-methyl-2-oxopentanoate => (R)-2,3-Dihydroxy-3-methylpentanoate. (R)-2,3-Dihydroxy-3-methylpentanoate + NADP+ <=> (R)-3-Hydroxy-3-methyl-2-oxopentanoate + NADPH + H+ (R05068, EC 1.1.1.86). Catalysed by ketol-acid reductoisomerase: ilvC.
9) (R)-2,3-Dihydroxy-3-methylpentanoate => (S)-3-Methyl-2-oxopentanoic acid. (R)-2,3-Dihydroxy-3-methylpentanoate <=> (S)-3-Methyl-2-oxopentanoic acid + H2O (R05070, EC 4.2.1.9). Catalysed by dihydroxy-acid dehydratase: ilvD.
10) (S)-3-Methyl-2-oxopentanoic acid <=> L-Isoleucine. L-Isoleucine + 2-Oxoglutarate <=> (S)-3-Methyl-2-oxopentanoic acid + L-Glutamate (R02199, EC 2.6.1.42). Catalysed by branched-chain amino acid aminotransferase: ilvE_1, ilvE_2.

Reaction sequence 2:
1) Oxaloacetate + Acetyl-CoA => Citrate. Citrate + CoA <=> Acetyl-CoA + H2O + Oxaloacetate (R00351, EC 2.3.3.1). Catalysed by citrate synthase: gltA2 (A4G23_01787), citA (A4G23_02343).
2) Citrate => Isocitrate. Citrate <=> cis-Aconitate + H2O (R01325, EC 4.2.1.3). Catalysed by aconitate hydratase: acnA (A4G23_04626). Then: Isocitrate <=> cis-Aconitate + H2O (R01900, EC 4.2.1.3). Catalysed by aconitate hydratase: acnA. Alternatively: Citrate <=> Isocitrate (R01324, EC 4.2.1.3). Catalysed by aconitate hydratase: acnA.
3) Isocitrate => 2-Oxoglutarate. Isocitrate + NADP+ <=> Oxalosuccinate + NADPH + H+ (R01899, EC 1.1.1.42). Catalysed by isocitrate dehydrogenase: icd (A4G23_05108). Then: Oxalosuccinate <=> 2-Oxoglutarate + CO2 (R00268, EC 1.1.1.42). Catalysed by isocitrate dehydrogenase: icd. Alternatively: Isocitrate + NADP+ <=> 2-Oxoglutarate + CO2 + NADPH + H+ (R00267, EC 1.1.1.42). Catalysed by isocitrate dehydrogenase: icd.

Reaction sequence 3:
1) L-Glutamate => N-Acetyl-L-glutamate. Acetyl-CoA + L-Glutamate <=> CoA + N-Acetyl-L-glutamate (R00259, EC 2.3.1.1). Catalysed by amino-acid N-acetyltransferase: argA (A4G23_03130); glutamate N-acetyltransferase / amino-acid N-acetyltransferase: argJ (A4G23_00819); N-acetylglutamate synthase: A4G23_03747.
2) N-Acetyl-L-glutamate => N-Acetyl-L-glutamate 5-phosphate. ATP + N-Acetyl-L-glutamate <=> ADP + N-Acetyl-L-glutamate 5-phosphate (R02649, EC 2.7.2.8). Catalysed by acetylglutamate kinase: argB (A4G23_00818).
3) N-Acetyl-L-glutamate 5-phosphate => N-Acetyl-L-glutamate 5-semialdehyde. N-Acetyl-L-glutamate 5-semialdehyde + Orthophosphate + NADP+ <=> N-Acetyl-L-glutamate 5-phosphate + NADPH + H+ (R03443, EC 1.2.1.38). Catalysed by N-acetyl-gamma-glutamyl-phosphate reductase: argC (A4G23_00820).
4) N-Acetyl-L-glutamate 5-semialdehyde => N-Acetylornithine. N-Acetylornithine + 2-Oxoglutarate <=> N-Acetyl-L-glutamate 5-semialdehyde + L-Glutamate (R02283, EC 2.6.1.11). Catalysed by acetylornithine/N-succinyldiaminopimelate aminotransferase: argD_1 (A4G23_00817).
5) N-Acetylornithine => L-Ornithine. N-Acetylornithine + L-Glutamate <=> L-Ornithine + N-Acetyl-L-glutamate (R02282, EC 2.3.1.35). Catalysed by glutamate N-acetyltransferase / amino-acid N-acetyltransferase: argJ.

Reaction sequence 4:
1) 3-Methyl-2-oxobutanoic acid + Acetyl-CoA => alpha-Isopropylmalate. alpha-Isopropylmalate + CoA <=> Acetyl-CoA + 3-Methyl-2-oxobutanoic acid + H2O (R01213, EC 2.3.3.13). Catalysed by 2-isopropylmalate synthase: leuA_1 (A4G23_01602), leuA_2 (A4G23_04090), leuA_3 (A4G23_05517).
2) alpha-Isopropylmalate => (2R,3S)-3-Isopropylmalate. alpha-Isopropylmalate <=> 2-Isopropylmaleate + H2O (R03968, EC 4.2.1.33). Catalysed by 3-isopropylmalate/(R)-2-methylmalate dehydratase large subunit: leuC_1 (A4G23_04114), leuC_2 (A4G23_05513); 3-isopropylmalate/(R)-2-methylmalate dehydratase small subunit: leuD_1 (A4G23_04115), leuD_2 (A4G23_05514). Then: (2R,3S)-3-Isopropylmalate <=> 2-Isopropylmaleate + H2O (R04001, EC 4.2.1.33). Catalysed by 3-isopropylmalate/(R)-2-methylmalate dehydratase large subunit: leuC_1, leuC_2; 3-isopropylmalate/(R)-2-methylmalate dehydratase small subunit: leuD_1, leuD_2.
3) (2R,3S)-3-Isopropylmalate => 4-Methyl-2-oxopentanoate. (2R,3S)-3-Isopropylmalate + NAD+ <=> (2S)-2-Isopropyl-3-oxosuccinate + NADH + H+ (R04426, EC 1.1.1.85). Catalysed by 3-isopropylmalate dehydrogenase: leuB (A4G23_04083). Then: 4-Methyl-2-oxopentanoate + CO2 <=> (2S)-2-Isopropyl-3-oxosuccinate (R01652). Non-enzymatic.

Reaction sequence 5:
1) L-Aspartate => 4-Phospho-L-aspartate. ATP + L-Aspartate <=> ADP + 4-Phospho-L-aspartate (R00480, EC 2.7.2.4). Catalysed by aspartate kinase: lysC (A4G23_02366), ask (A4G23_02995).
2) 4-Phospho-L-aspartate => L-Aspartate 4-semialdehyde. L-Aspartate 4-semialdehyde + Orthophosphate + NADP+ <=> 4-Phospho-L-aspartate + NADPH + H+ (R02291, EC 1.2.1.11). Catalysed by aspartate-semialdehyde dehydrogenase: asd_1 (A4G23_01720), asd_2 (A4G23_02367).
3) L-Aspartate 4-semialdehyde => L-2,4-Diaminobutanoate. L-Glutamate + L-Aspartate 4-semialdehyde <=> 2-Oxoglutarate + L-2,4-Diaminobutanoate (R06977, EC 2.6.1.76). Catalysed by diaminobutyrate-2-oxoglutarate transaminase: ectB (A4G23_01093), dat (A4G23_04773).
4) L-2,4-Diaminobutanoate => N(gamma)-Acetyldiaminobutyrate. L-2,4-Diaminobutanoate + Acetyl-CoA <=> N(gamma)-Acetyldiaminobutyrate + CoA (R06978, EC 2.3.1.178). Catalysed by L-2,4-diaminobutyric acid acetyltransferase: ectA (A4G23_01091).
5) N(gamma)-Acetyldiaminobutyrate => Ectoine. N(gamma)-Acetyldiaminobutyrate <=> H2O + Ectoine (R06979, EC 4.2.1.108). Catalysed by L-ectoine synthase: ectC (A4G23_01094).

Reaction sequence 6 (genes listed for only part of it):
1) Pyruvate => (R)-2-Methylmalate. Reaction R07399. No gene is listed for this step.
2) (R)-2-Methylmalate => 2-Methylmaleate. (R)-2-Methylmalate <=> 2-Methylmaleate + H2O (R03896, EC 4.2.1.35). Catalysed by 3-isopropylmalate/(R)-2-methylmalate dehydratase large subunit: leuC_1, leuC_2; 3-isopropylmalate/(R)-2-methylmalate dehydratase small subunit: leuD_1, leuD_2.
3) 2-Methylmaleate => D-erythro-3-Methylmalate. 2-Methylmaleate + H2O <=> D-erythro-3-Methylmalate (R03898, EC 4.2.1.35). Catalysed by 3-isopropylmalate/(R)-2-methylmalate dehydratase large subunit: leuC_1, leuC_2; 3-isopropylmalate/(R)-2-methylmalate dehydratase small subunit: leuD_1, leuD_2.
4) D-erythro-3-Methylmalate => 2-Oxobutanoate. 2-Oxobutanoate + CO2 + NADH + H+ <=> D-erythro-3-Methylmalate + NAD+ (R00994, EC 1.1.1.85). Catalysed by 3-isopropylmalate dehydrogenase: leuB.

Further reactions:
2-Oxoglutarate <=> L-Glutamate. L-Alanine + 2-Oxoglutarate <=> Pyruvate + L-Glutamate (R00258, EC 2.6.1.2). Catalysed by alanine-synthesizing transaminase: alaA_1 (A4G23_01179), alaA_2 (A4G23_03655).
Links 2-Oxoglutarate + L-Phenylalanine and L-Glutamate + Phenylpyruvate. L-Phenylalanine + 2-Oxoglutarate <=> Phenylpyruvate + L-Glutamate (R00694, EC 2.6.1.1). Catalysed by aspartate aminotransferase: A4G23_03312; aspartate aminotransferase: tyrB (A4G23_04927).
Links 2-Oxoglutarate + L-Tyrosine and L-Glutamate + 3-(4-Hydroxyphenyl)pyruvate. L-Tyrosine + 2-Oxoglutarate <=> 3-(4-Hydroxyphenyl)pyruvate + L-Glutamate (R00734, EC 2.6.1.1). Catalysed by aspartate aminotransferase: A4G23_03312; aspartate aminotransferase: tyrB.
2-Oxoglutarate => Succinyl-CoA. 2 Reduced ferredoxin + Succinyl-CoA + CO2 + 2 H+ <=> 2 Oxidized ferredoxin + 2-Oxoglutarate + CoA (R01197, EC 1.2.7.11, 1.2.7.3). Catalysed by 2-oxoglutarate/2-oxoacid ferredoxin oxidoreductase subunit alpha: korA (A4G23_03280); 2-oxoglutarate/2-oxoacid ferredoxin oxidoreductase subunit beta: korB (A4G23_03279).
2-Oxoglutarate => Succinyl-CoA. 2-Oxoglutarate + CoA + NAD+ <=> Succinyl-CoA + CO2 + NADH + H+ (R08549, EC 1.2.1.105). Catalysed by dihydrolipoyl dehydrogenase: pdhD (A4G23_01363), lpdC (A4G23_02801); multifunctional 2-oxoglutarate metabolism enzyme: kgd (A4G23_03892).
2-Oxoadipate => Glutaryl-CoA. 2-Oxoadipate + CoA + NAD+ <=> Glutaryl-CoA + CO2 + NADH + H+ (R01933, EC 1.2.1.-). Catalysed by dihydrolipoyl dehydrogenase: pdhD, lpdC.
Pyruvate => Acetyl-CoA. Pyruvate + CoA + NAD+ <=> Acetyl-CoA + CO2 + NADH + H+ (R00209, EC 1.2.1.104). Catalysed by pyruvate dehydrogenase E1 component: aceE_1 (A4G23_01366), aceE_2 (A4G23_01514); dihydrolipoyl dehydrogenase: pdhD, lpdC.
Pyruvate => Acetyl-CoA. 2 Reduced ferredoxin + Acetyl-CoA + CO2 + 2 H+ <=> 2 Oxidized ferredoxin + Pyruvate + CoA (R01196, EC 1.2.7.11). Catalysed by 2-oxoglutarate/2-oxoacid ferredoxin oxidoreductase subunit alpha: korA; 2-oxoglutarate/2-oxoacid ferredoxin oxidoreductase subunit beta: korB.
3-Methyl-2-oxobutanoic acid => 2-Methylpropanoyl-CoA. 3-Methyl-2-oxobutanoic acid + CoA + NAD+ <=> 2-Methylpropanoyl-CoA + CO2 + NADH + H+ (R01210, EC 1.2.1.25). Catalysed by 2-oxoisovalerate dehydrogenase E1 component subunit alpha: bkdA_1 (A4G23_02676), bkdA_2 (A4G23_02691); 2-oxoisovalerate dehydrogenase E1 component subunit beta: bkdB_1 (A4G23_02675), bkdB_3 (A4G23_02690); dihydrolipoyl dehydrogenase: pdhD, lpdC; 2-oxoisovalerate dehydrogenase E2 component (dihydrolipoyl transacylase): pdhC (A4G23_02674), bkdB_2 (A4G23_02689).
2-Oxobutanoate <=> (S)-2-Aminobutanoate. (S)-2-Aminobutanoate + 2-Oxoglutarate <=> 2-Oxobutanoate + L-Glutamate (R10991, EC 2.6.1.42). Catalysed by branched-chain amino acid aminotransferase: ilvE_1, ilvE_2.
(S)-3-Methyl-2-oxopentanoic acid => (S)-2-Methylbutanoyl-CoA. (S)-3-Methyl-2-oxopentanoic acid + CoA + NAD+ <=> (S)-2-Methylbutanoyl-CoA + CO2 + NADH + H+ (R03171, EC 1.2.1.25). Catalysed by 2-oxoisovalerate dehydrogenase E1 component subunit alpha: bkdA_1, bkdA_2; 2-oxoisovalerate dehydrogenase E1 component subunit beta: bkdB_1, bkdB_3; dihydrolipoyl dehydrogenase: pdhD, lpdC; 2-oxoisovalerate dehydrogenase E2 component (dihydrolipoyl transacylase): pdhC, bkdB_2.
Oxaloacetate <=> L-Aspartate. L-Aspartate + 2-Oxoglutarate <=> Oxaloacetate + L-Glutamate (R00355, EC 2.6.1.1). Catalysed by aspartate aminotransferase: A4G23_03312; aspartate aminotransferase: tyrB.
alpha-Isopropylmalate => (2R,3S)-3-Isopropylmalate. (2R,3S)-3-Isopropylmalate <=> alpha-Isopropylmalate (R10170, EC 4.2.1.33). Catalysed by 3-isopropylmalate/(R)-2-methylmalate dehydratase large subunit: leuC_1, leuC_2; 3-isopropylmalate/(R)-2-methylmalate dehydratase small subunit: leuD_1, leuD_2.
(2R,3S)-3-Isopropylmalate => 4-Methyl-2-oxopentanoate. (2R,3S)-3-Isopropylmalate + NAD+ <=> 4-Methyl-2-oxopentanoate + CO2 + NADH + H+ (R10052, EC 1.1.1.85). Catalysed by 3-isopropylmalate dehydrogenase: leuB.
4-Methyl-2-oxopentanoate <=> L-Leucine. L-Leucine + 2-Oxoglutarate <=> 4-Methyl-2-oxopentanoate + L-Glutamate (R01090, EC 2.6.1.42). Catalysed by branched-chain amino acid aminotransferase: ilvE_1, ilvE_2.
4-Methyl-2-oxopentanoate => 3-Methylbutanoyl-CoA. 4-Methyl-2-oxopentanoate + CoA + NAD+ <=> 3-Methylbutanoyl-CoA + CO2 + NADH + H+ (R01651, EC 1.2.1.25). Catalysed by 2-oxoisovalerate dehydrogenase E1 component subunit alpha: bkdA_1, bkdA_2; 2-oxoisovalerate dehydrogenase E1 component subunit beta: bkdB_1, bkdB_3; dihydrolipoyl dehydrogenase: pdhD, lpdC; 2-oxoisovalerate dehydrogenase E2 component (dihydrolipoyl transacylase): pdhC, bkdB_2.
2-(2'-Methylthio)ethylmalic acid <=> 3-(2'-Methylthio)ethylmalic acid (R08620, EC 4.2.1.170). Catalysed by 3-isopropylmalate/(R)-2-methylmalate dehydratase large subunit: leuC_1, leuC_2.
Links 2-Oxo-5-methylthiopentanoic acid and Homomethionine. 2-Oxo-5-methylthiopentanoic acid + L-Amino acid <=> Homomethionine + 2-Oxo acid (R08622, EC 2.6.1.-). Catalysed by branched-chain amino acid aminotransferase: ilvE_1, ilvE_2.
2-(3'-Methylthio)propylmalic acid <=> 3-(3'-Methylthio)propylmalic acid (R08624, EC 4.2.1.170). Catalysed by 3-isopropylmalate/(R)-2-methylmalate dehydratase large subunit: leuC_1, leuC_2.
Links 2-Oxo-6-methylthiohexanoic acid and Dihomomethionine. 2-Oxo-6-methylthiohexanoic acid + L-Amino acid <=> Dihomomethionine + 2-Oxo acid (R08626, EC 2.6.1.-). Catalysed by branched-chain amino acid aminotransferase: ilvE_1, ilvE_2.
2-(4'-Methylthio)butylmalic acid <=> 3-(4'-Methylthio)butylmalic acid (R08628, EC 4.2.1.170). Catalysed by 3-isopropylmalate/(R)-2-methylmalate dehydratase large subunit: leuC_1, leuC_2.
2-(5'-Methylthio)pentylmalic acid <=> 3-(5'-Methylthio)pentylmalic acid (R08634, EC 4.2.1.170). Catalysed by 3-isopropylmalate/(R)-2-methylmalate dehydratase large subunit: leuC_1, leuC_2.
2-(6'-Methylthio)hexylmalic acid <=> 3-(6'-Methylthio)hexylmalic acid (R08641, EC 4.2.1.170). Catalysed by 3-isopropylmalate/(R)-2-methylmalate dehydratase large subunit: leuC_1, leuC_2.
2-(7'-Methylthio)heptylmalic acid <=> 3-(7'-Methylthio)heptylmalic acid (R08645, EC 4.2.1.170). Catalysed by 3-isopropylmalate/(R)-2-methylmalate dehydratase large subunit: leuC_1, leuC_2.

This pathway is 2-Oxocarboxylic acid metabolism - Streptomyces rubrolavendulae.
KEGG pathway srn01210
Class: Pathway map

Modules complete in this genome:
Valine/isoleucine biosynthesis, pyruvate => valine / 2-oxobutanoate => isoleucine (M00019)
Ornithine biosynthesis, glutamate => ornithine (M00028)
Ectoine biosynthesis, aspartate => ectoine (M00033)
Citrate cycle, first carbon oxidation, oxaloacetate => 2-oxoglutarate (M00010)
Citrate cycle, second carbon oxidation, 2-oxoglutarate => oxaloacetate (M00011)
Leucine biosynthesis, 2-oxoisovalerate => 2-oxoisocaproate (M00432)
